One subsystem of AGORA2 Aeromonas hydrophila 187, a genome-scale metabolic model of Aeromonas hydrophila 187, version 2.01: 19 reactions and 23 genes.

reaction | equation | compartment | EC | gene rule | PMID
Deoxyribokinase | ATP + 2-deoxy-D-ribose → 2-deoxy-D-ribose 5-phosphate(2-) + ADP + H+ | cytosol | 2.7.1.15 | WP_017782889.1 or F880_RS0114740 | -
2-Deoxy-D-ribose-5-phosphate acetaldehyde-lyase | 2-deoxy-D-ribose 5-phosphate(2-) ⇌ Acetaldehyde + Glyceraldehyde 3-phosphate | cytosol | 4.1.2.4 | F880_RS0116315 | -
2-dehydro-3-deoxy-D-gluconate-6-phosphate | 2-Dehydro-3-deoxy-D-gluconate 6-phosphate ⇌ Glyceraldehyde 3-phosphate + Pyruvate | cytosol | 4.1.2.14 | 1268077.3.3547_1.peg | -
Transaldolase | Glyceraldehyde 3-phosphate + Sedoheptulose 7-phosphate ⇌ D-Erythrose 4-phosphate + D-Fructose 6-phosphate | cytosol | 2.2.1.2 | 1268077.3.1973_41.peg or 1268077.3.861_41.peg | -
Sedoheptulose 1,7-bisphosphate D-glyceraldehyde-3-phosphate-lyase | Sedoheptulose 1,7-bisphosphate ⇌ Dihydroxyacetone phosphate + D-Erythrose 4-phosphate | cytosol | 4.1.2.13 | F880_RS0110695 | -
Transketolase | D-Erythrose 4-phosphate + D-xylulose 5-phosphate(2-) ⇌ D-Fructose 6-phosphate + Glyceraldehyde 3-phosphate | cytosol | 2.2.1.1 | 1268077.3.1360_42.peg | -
D-xylulose-5-phosphate:thiamin diphosphate glycolaldehydetransferase | H+ + Thiamine diphosphate + D-xylulose 5-phosphate(2-) ⇌ alpha,beta-Dihydroxyethyl-ThDP + Glyceraldehyde 3-phosphate | cytosol | - | WP_017783734.1 | -
Transketolase | alpha-D-Ribose 5-phosphate + D-xylulose 5-phosphate(2-) ⇌ Glyceraldehyde 3-phosphate + Sedoheptulose 7-phosphate | cytosol | 2.2.1.1 | 1268077.3.1360_42.peg | -
ATPSedoheptulose 7-phosphate 1-phosphotransferase | ATP + Sedoheptulose 7-phosphate → ADP + H+ + Sedoheptulose 1,7-bisphosphate | cytosol | 2.7.1.11 | F880_RS0115070 | -
2-Deoxy-D-Ribose 1-Phosphate 1, 5-Phosphomutase Ec:5.4.2.7 | 2-Deoxy-D-ribose 1-phosphate ⇌ 2-deoxy-D-ribose 5-phosphate(2-) | cytosol | 5.4.2.7 | F880_RS0116305 or WP_017783082.1 | -
gluconokinase | ATP + D-gluconate → 6-Phospho-D-gluconate + ADP + H+ | cytosol | 2.7.1.12 | F880_RS0118170 or F880_RS0118170 | -
6-phosphogluconate dehydratase | 6-Phospho-D-gluconate → 2-Dehydro-3-deoxy-D-gluconate 6-phosphate + H2O | cytosol | 4.2.1.12 | 1268077.3.3548_2.peg | -
ATP:Sedoheptulose 1-Phosphotransferase | Sedoheptulose + ATP ⇌ Sedoheptulose 1-phosphate + ADP + H+ | cytosol | 2.7.1.3 | F880_RS0100715 | -
6-Phosphogluconolactonase | 6-phospho-D-glucono-1,5-lactone + H2O → 6-Phospho-D-gluconate + H+ | cytosol | 3.1.1.31 | 1268077.3.1432_32.peg | -
Phosphopentomutase | alpha-D-Ribose 1-phosphate ⇌ alpha-D-Ribose 5-phosphate | cytosol | 5.4.2.-, 5.4.2.2, 5.4.2.7 | F880_RS0116305 or WP_017783082.1 | -
Phosphoribosylpyrophosphate Synthetase | ATP + alpha-D-Ribose 5-phosphate ⇌ AMP + H+ + 5-Phospho-alpha-D-ribose 1-diphosphate | cytosol | 2.7.6.1 | WP_005298464.1 or F880_RS0104305 | -
Ribose-5-Phosphate Isomerase | alpha-D-Ribose 5-phosphate ⇌ D-ribulose 5-phosphate(2-) | cytosol | 5.3.1.6 | 1268077.3.3226_39.peg | -
Ribulose 5-Phosphate 3-Epimerase | D-ribulose 5-phosphate(2-) ⇌ D-xylulose 5-phosphate(2-) | cytosol | 5.1.3.1 | (F880_RS0104100 or WP_017781613.1) or (F880_RS0109815 or WP_017782281.1) | -
Ribokinase | ATP + D-ribose → ADP + H+ + alpha-D-Ribose 5-phosphate | cytosol | 2.7.1.15 | F880_RS0114740 or WP_017782889.1 | -

Genes: WP_017782889.1, F880_RS0114740, F880_RS0116315, 1268077.3.3547_1.peg, 1268077.3.3548_2.peg, F880_RS0110695, F880_RS0118170, F880_RS0100715, F880_RS0115070, 1268077.3.1432_32.peg, F880_RS0116305, WP_017783082.1, WP_005298464.1, F880_RS0104305, F880_RS0104100, WP_017781613.1, F880_RS0109815, WP_017782281.1, 1268077.3.3226_39.peg, 1268077.3.1973_41.peg, 1268077.3.861_41.peg, WP_017783734.1, 1268077.3.1360_42.peg

Subsystem: Pentose phosphate pathway